halo_metacyc_kegg (Halo-GEM): Biosynthesis of 12-, 14- and 16-membered macrolides
Organism: an organism that the file does not name
4 reactions and 1 gene.

reaction | equation | compartment | EC | gene rule | PMID
R06480 | 2-methylbutanoyl-CoA + 5 Methylmalonyl-CoA + 7 malonyl-CoA + 9 NADPH + 9 H+ => 6,8a-Seco-6,8a-deoxy-5-oxoavermectin ''2a'' aglycone + 12 CO2 + 13 coenzyme A + 9 NADP+ + 5 H2O | system | - | TD01GL002476 | -
R06481 | 2-methylbutanoyl-CoA + 5 Methylmalonyl-CoA + 7 malonyl-CoA + 9 NADPH + 9 H+ <=> 6,8a-Seco-6,8a-deoxy-5-oxoavermectin ''1a'' aglycone + 12 CO2 + 13 coenzyme A + 9 NADP+ + 6 H2O | system | - | TD01GL002476 | -
R06482 | 5 Methylmalonyl-CoA + isobutanoyl-CoA + 7 malonyl-CoA + 9 NADPH + 9 H+ => 6,8a-Seco-6,8a-deoxy-5-oxoavermectin ''2b'' aglycone + 12 CO2 + 13 coenzyme A + 9 NADP+ + 5 H2O | system | - | TD01GL002476 | -
R06483 | 5 Methylmalonyl-CoA + isobutanoyl-CoA + 7 malonyl-CoA + 9 NADPH + 9 H+ <=> 6,8a-Seco-6,8a-deoxy-5-oxoavermectin ''1b'' aglycone + 12 CO2 + 13 coenzyme A + 9 NADP+ + 6 H2O | system | - | TD01GL002476 | -